Pathway: Mismatch repair - Halomonas sp. H5
KEGG pathway hphz03430
Organism: Halomonas sp. H5 (Prokaryotes > Bacteria > other Gammaproteobacteria > Halomonas)
Derived from the reference map by orthology, which does not show that the pathway is active here.
Only part of this genome's gene assignments is listed here.
Class: Genetic Information Processing > Replication and repair

DNA mismatch repair (MMR) is a highly conserved biological pathway that plays a key role in maintaining genomic stability. MMR corrects DNA mismatches generated during DNA replication, thereby preventing mutations from becoming permanent in dividing cells. MMR also suppresses homologous recombination and was recently shown to play a role in DNA damage signaling. Defects in MMR are associated with genome-wide instability, predisposition to certain types of cancer including HNPCC, resistance to certain chemotherapeutic agents, and abnormalities in meiosis and sterility in mammalian systems. The Escherichia coli MMR pathway has been extensively studied and is well characterized. In E. coli, the mismatch-activated MutS-MutL-ATP complex licenses MutH to incise the nearest unmethylated GATC sequence. UvrD and an exonuclease generate a gap. This gap is filled by pol III and DNA ligase. The GATC sites are then methylated by Dam. Several human MMR proteins have been identified based on their homology to E. coli MMR proteins. These include human homologs of MutS and MutL. Although E. coli MutS and MutL proteins are homodimers, human MutS and MutL homologs are heterodimers. The role of hemimethylated dGATC sites as a signal for strand discrimination is not conserved from E. coli to human. Human MMR is presumed to be nick-directed in vivo, and is thought to discriminate daughter and template strands using a strand-specific nick.

Genes:
- dnaE (ACQ1W9_17195): DNA polymerase III subunit alpha [K02337; EC 2.7.7.7]
- dnaN (ACQ1W9_00010): DNA polymerase III subunit beta [K02338; EC 2.7.7.7]
- mutS (ACQ1W9_16970): DNA mismatch repair protein MutS [K03555]
